GintestinalisAssemblageEP15 (maureencarey/paradigm): genome-scale metabolic model of an organism or community that the file does not name
File gf_GintestinalisAssemblageEP15.xml in the GitHub repository maureencarey/paradigm.

The model has 1084 reactions, 995 metabolites and 242 genes. Metabolites by compartment: cytosol 810, extracellular space 183, extracellular 2.
The model file names no subsystems; reactions are grouped by the subsystem or pathway that their identifiers have in BiGG, VMH, KEGG or MetaCyc, so a group may be only a fragment of its pathway.

Subsystems (reactions, genes):
- Exchange and demand reactions: 185, 0
- Transport: 148, 27
- Reactions with no subsystem: 78, 32
- Nucleotide Salvage Pathway: 72, 27
- Transport, extracellular: 69, 6
- Glycerophospholipid metabolism: 58, 8
- Cell Envelope Biosynthesis: 46, 6
- Alternate Carbon Metabolism: 33, 25
- Cofactor and Prosthetic Group Biosynthesis: 32, 30
- Glycolysis / Gluconeogenesis: 25, 19
- tRNA charging: 20, 21
- Tyrosine, Tryptophan, and Phenylalanine Metabolism: 17, 4
- Lipids: 13, 5
- Membrane Lipid Metabolism: 12, 3
- Pyruvate metabolism: 10, 9
- Glycine and Serine Metabolism: 9, 6
- Arginine and proline metabolism: 9, 9
- Pentose phosphate pathway: 9, 7
- Nitrogen metabolism: 9, 6
- Glycerolipid metabolism: 9, 4
- Fatty acid activation: 8, 2
- Nucleotides and nucleic acids: 8, 3
- Purine metabolism: 8, 7
- Phospholipid Biosynthesis: 7, 9
- Energy Metabolism: 7, 3
- Cysteine Metabolism: 7, 7
- Fatty Acid Metabolism: 7, 2
- Glutamate metabolism: 6, 3
- Complex Alcohol Metabolism: 6, 2
- Phosphoglycerolipid metabolism: 6, 0
- Valine, leucine, and isoleucine metabolism: 5, 3
- Methionine Metabolism: 5, 6
- Sterol Biosynthesis: 5, 2
- Anaplerotic Reactions: 4, 4
- Citric Acid Cycle: 4, 3
- NAD Metabolism: 4, 3
- N-Glycan biosynthesis: 4, 5
- Alanine and Aspartate Metabolism: 3, 4
- Methylglyoxal Metabolism: 3, 3
- Oxidative Phosphorylation: 3, 4
- Nucleotide Metabolism: 3, 4
- ATP-driven transport: 3, 2
- Butanoate metabolism: 3, 2
- Inositol phosphate metabolism: 3, 1
- Purine and Pyrimidine Biosynthesis: 3, 6
- Mycolic Acid Biosynthesis: 3, 1
- Sphingolipid metabolism: 3, 3
- Valine, leucine and isoleucine degradation: 3, 1
- Glutathione metabolism: 3, 0
- Biomass and maintenance functions: 2, 4
- Arabinose Metabolism: 2, 1
- Fructose and mannose metabolism: 2, 2
- Riboflavin metabolism: 2, 2
- Central Metabolism: 2, 3
- Starch metabolism: 2, 1
- Nitrite metabolism: 2, 2
- Pantothenate and CoA biosynthesis: 2, 1
- Vitamin B6 metabolism: 2, 1
- Fatty Acid Degradation: 2, 1
- Fatty acid biosynthesis: 2, 1
- Cholesterol metabolism: 2, 2
- Nucleotides: 2, 3
- Glyoxylate and dicarboxylate metabolism: 2, 1
- Glycine, serine and threonine metabolism: 2, 1
- Aminosugars metabolism: 2, 2
- Threonine and Lysine Metabolism: 2, 2
- TCA cycle: 2, 2
- Pyrimidine metabolism: 2, 2
- Biosynthesis of unsaturated fatty acids: 2, 2
- Vitamins & Cofactor Biosynthesis: 2, 0
- Folate Metabolism: 1, 1
- Nicotinate and nicotinamide metabolism: 1, 1
- Aminosugar metabolism: 1, 1
- 1 2 Propanediol Catabolism: 1, 1
- Cofactor recycling: 1, 1
- Drug metabolism - other enzymes: 1, 1
- Cofactor and Prosthetic Group Metabolism: 1, 1
- Pentose and glucuronate interconversions: 1, 2
- Xylose Metabolism: 1, 1
- Alanine, aspartate and glutamate metabolism: 1, 1
- Carbohydrates and related molecules: 1, 1
- Murein Recycling: 1, 2
- Quinone Biosynthesis: 1, 3
- Glycerolipid Synthesis: 1, 1
- Amino sugar and nucleotide sugar metabolism: 1, 1
- Methane metabolism: 1, 1
- Pyruvate metabolism;Glyoxylate metabolism: 1, 1
- Sulfur metabolism: 1, 1
- Lipopolysaccharide Biosynthesis / Recycling: 1, 1
- Other Amino Acid Metabolism: 1, 2
- Histidine metabolism: 1, 1
- Biotin metabolism: 1, 1
- Tryptophan metabolism: 1, 2
- Translation: 1, 1
- Lysine metabolism: 1, 1
- Thiamin Biosynthesis: 1, 1
- Arginine and proline metabolism;Urea cycle and metabolism of amino groups: 1, 1
- Cofactor biosynthesis: Riboflavin biosynthesis: 1, 1
- Alternate Carbon, Butanediol Metabolism: 1, 1
- Fatty acid synthesis: 1, 0
- Asparagine metabolism: 1, 0
- PEP-dependent transporter: 1, 0
- Intracellular demand: 1, 0
- Phosphate and sulfur: 1, 0
- Glycogen and sucrose metabolism: 1, 0
- Phenylalanine, tyrosine and tryptophan biosynthesis: 1, 0
- Calvin cycle/Pentose phosphate pathway: 1, 0
- Inositol Metabolism: 1, 0
- Amino acid metabolism: Cysteine and Methionine metabolism: 1, 0
- Lipid Metabolism: 1, 0
- Pyruvate Met: 1, 0
- Secondary transporters: 1, 0

Biomass reaction generic_biomass: 0.1364 L-Alanine + 0.1349 L-Arginine + 0.6245 L-Asparagine + 0.2994 L-Aspartate + 60.01 ATP + 0.0674 L-Cysteine + 0.1353 L-Glutamine + 0.3505 L-Glutamate + 0.1827 Glycine + 0.1063 L-Histidine + 0.3566 L-Isoleucine + 0.3405 L-Leucine + 0.5124 L-Lysine + 0.1019 L-Methionine + 0.1823 L-Phenylalanine + 0.1085 L-Proline + 0.3055 L-Serine + 0.2045 L-Threonine + 0.02095 L-Tryptophan + 0.1379 L-Tyrosine + 0.203 L-Valine => 59.81 ADP + biomass + 59.81 H+ + 59.806 Phosphate

Biomass reaction protein aggregate reaction for biomass: 0.1364 L-Alanyl-tRNA(Ala) + 0.1349 L-Arginyl-tRNA(Arg) + 0.6245 L-Asparaginyl-tRNA(Asn) + 0.2994 L-Aspartyl-tRNA(Asp) + 0.0674 L-Cysteinyl-tRNA(Cys) + 0.1 N Formylmethionyl tRNA + 0.1353 L-Glutaminyl-tRNA(Gln) + 0.3505 L-Glutamyl-tRNA(Glu) + 0.1827 Glycyl-tRNA(Gly) + 0.1063 L-Histidyl-tRNA(His) + 0.3566 L-Isoleucyl-tRNA(Ile) + 0.3405 L-Leucyl-tRNA(Leu) + 0.5124 L-Lysine-tRNA (Lys) + 0.1019 L-Methionyl-tRNA (Met) + 0.1823 L-Phenylalanyl-tRNA(Phe) + 0.1085 L-Prolyl-tRNA(Pro) + 0.3055 L-Seryl-tRNA(Ser) + 0.2045 L-Threonyl-tRNA(Thr) + 0.02095 L-Tryptophanyl-tRNA(Trp) + 0.1379 L-Tyrosyl-tRNA(Tyr) + 0.203 L-Valyl-tRNA(Val) => protein